E. coli iJR904 (bioasp/meneco-pp): Anaplerotic Reactions
Organism: an organism or community that the file does not name
8 reactions.
The model file names no subsystems; reactions are grouped by the subsystem or pathway that their identifiers have in BiGG, VMH, KEGG or MetaCyc, so a group may be only a fragment of its pathway.

1. Isocitrate lyase (ICL), EC 4.1.3.1
   Isocitrate → Succinate + Glyoxylate  (cytosol)

2. Malate synthase (MALS), EC 2.3.3.9
   Acetyl-CoA + Glyoxylate + H2O → H+ + mal-L + CoA  (cytosol)

3. Malic enzyme (NAD) (ME1), EC 1.1.1.38, 1.1.1.39
   mal-L + NAD+ → Pyruvate + CO2 + NADH  (cytosol)

4. Malic enzyme (NADP) (ME2), EC 1.1.1.40
   mal-L + NADP+ → Pyruvate + CO2 + NADPH  (cytosol)

5. Inorganic diphosphatase (PPA), EC 3.6.1.1
   H2O + Diphosphate → H+ + 2 Phosphate  (cytosol)

6. Inorganic triphosphatase (PPA2), EC 3.6.1.25
   H2O + Inorganic triphosphate → H+ + Diphosphate + Phosphate  (cytosol)

7. Phosphoenolpyruvate carboxylase (PPC), EC 4.1.1.31
   CO2 + H2O + Phosphoenolpyruvate → H+ + Phosphate + Oxaloacetate  (cytosol)

8. Phosphoenolpyruvate carboxykinase (PPCK), EC 4.1.1.49
   ATP C10H12N5O13P3 + Oxaloacetate → CO2 + ADP C10H12N5O10P2 + Phosphoenolpyruvate  (cytosol)